Cardiolipin Biosynthesis CL(13:0/i-15:0/21:0/a-21:0) (SMP0197841)

Organism: Homo sapiens
Category: Metabolite Pathway / Metabolic

Description
Cardiolipin (CL) is an important component of the inner mitochondrial membrane where it constitutes about 20% of the total lipid composition. It is essential for the optimal function of numerous enzymes that are involved in mitochondrial energy metabolism (Wikipedia). Cardiolipin biosynthesis occurs mainly in the mitochondria, but there also exists an alternative synthesis route for CDP-diacylglycerol that takes place in the endoplasmic reticulum. This second route may supplement this pathway. All membrane-localized enzymes are coloured dark green in the image. First, dihydroxyacetone phosphate (or glycerone phosphate) from glycolysis is used by the cytosolic enzyme glycerol-3-phosphate dehydrogenase [NAD(+)] to synthesize sn-glycerol 3-phosphate. Second, the mitochondrial outer membrane enzyme glycerol-3-phosphate acyltransferase esterifies an acyl-group to the sn-1 position of sn-glycerol 3-phosphate to form 1-acyl-sn-glycerol 3-phosphate (lysophosphatidic acid or LPA). Third, the enzyme 1-acyl-sn-glycerol-3-phosphate acyltransferase converts LPA into phosphatidic acid (PA or 1,2-diacyl-sn-glycerol 3-phosphate) by esterifying an acyl-group to the sn-2 position of the glycerol backbone. PA is then transferred to the inner mitochondrial membrane to continue cardiolipin synthesis. Fourth, magnesium-dependent phosphatidate cytidylyltransferase catalyzes the conversion of PA into CDP-diacylglycerol. Fifth, CDP-diacylglycerol--glycerol-3-phosphate 3-phosphatidyltransferase synthesizes phosphatidylglycerophosphate (PGP). Sixth, phosphatidylglycerophosphatase and protein-tyrosine phosphatase dephosphorylates PGP to form phosphatidylglycerol (PG). Last, cardiolipin synthase catalyzes the synthesis of cardiolipin by transferring a phosphatidyl group from a second CDP-diacylglycerol to PG. It requires a divalent metal cation cofactor.

References
PMID 16678169, PMID 21173190, PMID 22409430, PMID 18238778, PMID 24549054, PMID 7772607, PMID 14702039, PMID 17974005